Citrate cycle (TCA cycle) in Streptococcus thermophilus
Subsystem of 1308.1128 (emmamglass/ProbioticsAndWomensHealth), a genome-scale metabolic model of Streptococcus thermophilus. It holds 7 reactions and 5 genes.
The model file names no subsystems; reactions are grouped by the subsystem or pathway that their identifiers have in BiGG, VMH, KEGG or MetaCyc, so a group may be only a fragment of its pathway.
The model names genes by KEGG entries, such as lpd:AYR62_15150. These are probably homologs, not this organism's own genes.

reaction | equation | compartment | EC | gene rule | PMID
Complex_II | Q + Succinate <=> QH2 + Fumarate | cytosol | 1.3.5.1 | lpd:AYR62_15150 | -
Fumarate Hydratase | L-Malate <=> H2O + Fumarate | cytosol | 4.2.1.2 | ccv:CCV52592_0433 | -
Citrate Synthase | H2O + Acetyl-CoA + Oxaloacetate => Citrate + CoA + H+ | cytosol | 2.3.3.1, 2.3.3.16, 2.3.3.3 | stc:str1267 | -
Aconitate Hydratase | Citrate <=> H2O + cis-Aconitate | cytosol | 4.2.1.3, 4.2.1.4 | stl:stu1268 | -
Aconitate Hydratase, Cytoplasmic, Putative / Citrate Hydro-Lyase/Aconitase, Putative | cis-Aconitate + H2O <=> Isocitrate | cytosol | 4.2.1.3 | stl:stu1268 | -
Isocitrate:Nadp+ Oxidoreductase | Isocitrate + NADP <=> NADPH + H+ + Oxalosuccinate | cytosol | 1.1.1.42 | stc:str1266 | -
IDH (ambiguous) | Oxalosuccinate + H+ => CO2 + 2-Oxoglutarate | cytosol | 1.1.1.42, 4.1.1.- | stc:str1266 | -